One subsystem of Gut microbiome atlas model msp_1457, a genome-scale metabolic model of Fenollaria massiliensis (metagenomic species pangenome msp_1457): 25 reactions.
The model file names no subsystems; reactions are grouped by the subsystem or pathway that their identifiers have in BiGG, VMH, KEGG or MetaCyc, so a group may be only a fragment of its pathway.

1. 5-Aminolevulinate hydro-lyase(adding 5-aminolevulinate and, EC 4.2.1.24
   2 5-Aminolevulinate -> 2 H2O + H+ + Porphobilinogen  (cytosol)

2. Porphobilinogen ammonia-lyase (polymerizing), EC 2.5.1.61, 4.3.1.8
   H2O + 4 Porphobilinogen -> 4 NH3 + Hydroxymethylbilane  (cytosol)

3. Hydroxymethylbilane hydro-lyase(cyclizing), EC 4.2.1.75
   Hydroxymethylbilane <-> H2O + UroporphyrinogenIII  (cytosol)

4. S-Adenosyl-L-methionine:uroporphyrin-III C-methyltransferase, EC 2.1.1.107
   2 S-Adenosyl-L-methionine + UroporphyrinogenIII <-> 2 S-Adenosyl-homocysteine + 2 H+ + Precorrin 2  (cytosol)

5. S-Adenosyl-L-methionine:precorrin-3B C17-methyltransferase, EC 2.1.1.131
   S-Adenosyl-L-methionine + Precorrin 3B <-> S-Adenosyl-homocysteine + 2 H+ + Precorrin 4  (cytosol)

6. S-adenosyl-L-methionine:precorrin-4 C11 methyltransferase, EC 2.1.1.133
   S-Adenosyl-L-methionine + Precorrin 4 <-> S-Adenosyl-homocysteine + H+ + Precorrin 5  (cytosol)

7. precorrin-3B C17-methyltransferase, EC 2.1.1.131
   S-Adenosyl-L-methionine + Cobalt-precorrin 3 <-> S-Adenosyl-homocysteine + H+ + Cobalt-precorrin 4  (cytosol)

8. cobalt-precorrin-4 methyltransferase, EC 2.1.1.133
   S-Adenosyl-L-methionine + Cobalt-precorrin 4 <-> S-Adenosyl-homocysteine + Cobalt-precorrin 5  (cytosol)

9. Uroporphyrinogen-III carboxy-lyase, EC 4.1.1.37
   4 H+ + UroporphyrinogenIII <-> 4 CO2 + CoproporphyrinogenIII  (cytosol)

10. coproporphyrinogen-III:S-adenosyl-L-methionine, EC 1.3.99.22
   2 S-Adenosyl-L-methionine + CoproporphyrinogenIII <-> 2 CO2 + 2 L-Methionine + ProtoporphyrinogenIX + 2 5'-Deoxyadenosine  (cytosol)

11. S-Adenosyl-L-methionine:uroporphyrin-III C-methyltransferase, EC 4.99.1.4
   2 H+ + Siroheme -> Sirohydrochlorin + Fe2+  (cytosol)

12. S-Adenosyl-L-methionine:uroporphyrin-III C-methyltransferase, EC 1.3.1.76, 2.1.1.107
   NADH + H+ + Sirohydrochlorin -> NAD + Precorrin 2  (cytosol)

13. Uroporphyrinogen I carboxy-lyase, EC 4.1.1.37
   4 H+ + UroporphyrinogenI <-> 4 CO2 + CoproporphyrinogenI  (cytosol)

14. precorrin-6Y:NADP+ oxidoreductase, EC 1.3.1.54
   NADP + Precorrin 6B <-> NADPH + H+ + Precorrin 6A  (cytosol)

15. Precorrin 8X 11,12-methylmutase, EC 5.4.1.2
   H+ + Precorrin 8 <-> Hydrogenobyrinate  (cytosol)

16. rxn06887, EC 6.3.5.9
   2 H2O + 2 ATP + 2 L-Glutamine + Hydrogenobyrinate <-> 2 ADP + 2 Phosphate + 2 L-Glutamate + 2 H+ + Hydrogenobyrinate diamide  (cytosol)

17. adenosylcobyric acid synthase (glutamine-hydrolysing), EC 6.3.5.10
   4 H2O + 4 ATP + 4 L-Glutamine + Adenosyl cobyrinate diamide <-> 4 ADP + 4 Phosphate + 4 L-Glutamate + 4 H+ + Adenosylcobyric acid  (cytosol)

18. L-Glutamate:tRNA(Glu) ligase (AMP-forming), EC 6.1.1.17, 6.1.1.24
   ATP + L-Glutamate + H+ + tRNA-Glu -> PPi + AMP + L-Glutamyl-tRNA-Glu  (cytosol)

19. rxn06979, EC 6.3.1.-
   2 H2O + 2 ATP + 2 L-Glutamine + Cobyrinate <-> 2 ADP + 2 Phosphate + 2 L-Glutamate + 2 H+ + Cob(II)yrinate diamide  (cytosol)

20. Adenosylcobalamin 5'-phosphate synthase, EC 2.7.8.26
   alpha-Ribazole + Adenosylcobinamide-GDP <-> GMP + Calomide  (cytosol)

21. sirohydrochlorin cobalt-lyase, EC 4.99.1.3
   Cobalt-precorrin 2 -> 2 H+ + Co2+ + Sirohydrochlorin  (cytosol)

22. precorrin-6A reductase, EC 1.3.1.54
   NADPH + H+ + Cobalt-precorrin 6 <-> NADP + Cobalt-precorrin 6B  (cytosol)

23. precorrin-8X methylmutase, EC 5.4.1.2
   Cobalt-precorrin 8 <-> Cobyrinate  (cytosol)

24. L-threonine-O-3-phosphate carboxy-lyase, EC 4.1.1.81
   H+ + L-Threonine phosphate -> CO2 + (R)-1-Aminopropan-2-yl phosphate  (cytosol)

25. rxn07586, EC 3.7.1.12
   H+ + Acetaldehyde + Cobalt-precorrin 5B -> H2O + Cobalt-precorrin 5  (cytosol)

Subsystem: Porphyrin and chlorophyll metabolism